kegg_model (ArnaudBelcour/kegg2bipartitegraph): Biosynthesis of secondary metabolites (part 9 of 13)
Organism: an organism or community that the file does not name
2751 reactions and 2385 genes.

1654. rxn11910
   ent-Kaurene => Stevioside  (cytosol)

1655. ent-kaur-16-ene,[reduced NADPH---hemoprotein reductase]:oxygen oxidoreductase (hydroxylating)
   ent-Kaurene + [Reduced NADPH---hemoprotein reductase] + Oxygen => Kaur-16-en-18-ol + [Oxidized NADPH---hemoprotein reductase] + H2O  (cytosol)
   Genes: K04122 or K21292

1656. ent-kaur-16-ene,[reduced NADPH---hemoprotein reductase]:oxygen oxidoreductase (hydroxylating)
   Kaur-16-en-18-ol + [Reduced NADPH---hemoprotein reductase] + Oxygen => Kaur-16-en-18-al + [Oxidized NADPH---hemoprotein reductase] + 2 H2O  (cytosol)
   Genes: K04122 or K21292

1657. ent-kaur-16-ene,[reduced NADPH---hemoprotein reductase]:oxygen oxidoreductase (hydroxylating)
   Kaur-16-en-18-al + [Reduced NADPH---hemoprotein reductase] + Oxygen => Kaur-16-en-18-oic acid + [Oxidized NADPH---hemoprotein reductase] + H2O  (cytosol)
   Genes: K04122 or K21292

1658. ent-kaur-16-en-19-oate,[reduced NADPH---hemoprotein reductase]:oxygen oxidoreductase (hydroxylating)
   Kaur-16-en-18-oic acid + [Reduced NADPH---hemoprotein reductase] + Oxygen => ent-7alpha-Hydroxykaur-16-en-19-oic acid + [Oxidized NADPH---hemoprotein reductase] + H2O  (cytosol)
   Genes: K04123 or K12917

1659. ent-kaur-16-en-19-oate,[reduced NADPH---hemoprotein reductase]:oxygen oxidoreductase (hydroxylating)
   ent-7alpha-Hydroxykaur-16-en-19-oic acid + [Reduced NADPH---hemoprotein reductase] + Oxygen => 6beta,7beta-Dihydroxykaurenoic acid + [Oxidized NADPH---hemoprotein reductase] + H2O  (cytosol)
   Genes: K04123

1660. ent-kaur-16-en-19-oate,[reduced NADPH---hemoprotein reductase]:oxygen oxidoreductase (hydroxylating)
   ent-7alpha-Hydroxykaur-16-en-19-oic acid + [Reduced NADPH---hemoprotein reductase] + Oxygen => Gibberellin A12 aldehyde + [Oxidized NADPH---hemoprotein reductase] + 2 H2O  (cytosol)
   Genes: K04123 or K12917

1661. rxn04214
   Gibberellin A12 aldehyde => Gibberellin A14 aldehyde  (cytosol)
   Genes: K12917

1662. rxn04212
   Gibberellin A14 aldehyde => Gibberellin A14  (cytosol)
   Genes: K12917

1663. rxn04197
   Gibberellin A14 => Gibberellin A37 open lactone  (cytosol)
   Genes: K12918

1664. ent-kaur-16-en-19-oate,[reduced NADPH---hemoprotein reductase]:oxygen oxidoreductase (hydroxylating)
   Gibberellin A12 aldehyde + [Reduced NADPH---hemoprotein reductase] + Oxygen => Gibberellin A12 + [Oxidized NADPH---hemoprotein reductase] + H2O  (cytosol)
   Genes: K04123

1665. rxn04202
   Gibberellin A12 => Gibberellin A53  (cytosol)
   Genes: K20666

1666. rxn04206
   Gibberellin A12 => Gibberellin A14  (cytosol)

1667. ent-copalyl-diphosphate diphosphate-lyase [ent-pimara-8(14),15-diene-forming]
   ent-Copalyl diphosphate => ent-Pimara-8(14),15-diene + Diphosphate  (cytosol)
   Genes: K14038

1668. terpentedienyl-diphosphate lyase (decyclizing)
   Geranylgeranyl diphosphate => Terpentedienyl diphosphate  (cytosol)
   Genes: K19835

1669. terpentedienyl-diphosphate diphosphate-lyase (terpentetriene-forming)
   Terpentedienyl diphosphate => Terpentetriene + Diphosphate  (cytosol)
   Genes: K19834

1670. R11069
   Terpentetriene => Terpentecin  (cytosol)

1671. R10349
   Geranylgeranyl diphosphate + Indoleglycerol phosphate => 3-Geranylgeranylindole + D-Glyceraldehyde 3-phosphate + Diphosphate  (cytosol)
   Genes: K18385

1672. 3-geranylgeranylindole,NADPH:oxygen oxidoreductase (10,11-epoxidizing)
   3-Geranylgeranylindole + Oxygen + NADPH + H+ => 10,11-Epoxy-3-geranylgeranylindole + NADP+ + H2O  (cytosol)
   Genes: K18386

1673. R10352
   10,11-Epoxy-3-geranylgeranylindole => Emindole SB  (cytosol)
   Genes: K18387

1674. emindole-SB,NADPH:oxygen oxidoreductase (14,15-epoxidizing)
   Emindole SB + Oxygen + NADPH + H+ => 14,15-Epoxyemindole SB + NADP+ + H2O  (cytosol)
   Genes: K18386

1675. R10353
   14,15-Epoxyemindole SB => Paspaline  (cytosol)
   Genes: K18387

1676. paspaline,NADPH:oxygen oxidoreductase
   Paspaline + Oxygen + NADPH + H+ => Terpendole E + NADP+ + H2O  (cytosol)
   Genes: K18393

1677. R10405
   Terpendole E => Terpendole G  (cytosol)

1678. R10406
   Terpendole G => Terpendole B  (cytosol)

1679. R10571
   Terpendole B => 13-Desoxyterpendole I  (cytosol)

1680. 13-desoxyterpendole I,NADPH:oxygen oxidoreductase
   13-Desoxyterpendole I + NADPH + H+ + Oxygen => Terpendole I + NADP+ + H2O  (cytosol)
   Genes: K18393

1681. R10369
   Terpendole I + 2 Dimethylallyl diphosphate => 20,21-Diprenylterpendole I + 2 Diphosphate  (cytosol)
   Genes: K18394

1682. R10367
   20,21-Diprenylterpendole I + 3 Oxygen + 3 NADPH + 3 H+ => Lolitriol + 3 NADP+ + 4 H2O  (cytosol)
   Genes: K18395

1683. dimethylallyl-diphosphate:lolitriol dimethylallyl-O-transferase
   Lolitriol + Dimethylallyl diphosphate => Lolitrem E + Diphosphate  (cytosol)
   Genes: K18396

1684. R10368
   Lolitrem E + NADPH + Oxygen + H+ => Lolitrem B + NADP+ + 2 H2O  (cytosol)
   Genes: K18397

1685. dimethylallyl-diphosphate:terpendole-I dimethylallyl-O-transferase
   Terpendole I + Dimethylallyl diphosphate => Terpendole J + Diphosphate  (cytosol)
   Genes: K18396

1686. R10381
   Terpendole J + NADPH + Oxygen + H+ => Terpendole C + NADP+ + 2 H2O  (cytosol)
   Genes: K18397

1687. R10382
   Terpendole C => Terpendole K  (cytosol)

1688. R10383
   Terpendole C + 2 Dimethylallyl diphosphate => 20,21-Diprenylterpendole C + 2 Diphosphate  (cytosol)
   Genes: K18394

1689. R10694
   20,21-Diprenylterpendole C + 3 Oxygen + 3 NADPH + 3 H+ => Lolitrem B + 3 NADP+ + 4 H2O  (cytosol)
   Genes: K18395

1690. R10384
   Terpendole J + 2 Dimethylallyl diphosphate => 20,21-Diprenylterpendole J + 2 Diphosphate  (cytosol)
   Genes: K18394

1691. R10692
   20,21-Diprenylterpendole J + 3 Oxygen + 3 NADPH + 3 H+ => Lolitrem E + 3 NADP+ + 4 H2O  (cytosol)
   Genes: K18395

1692. R10376
   Terpendole E + 4 NADPH + 4 Oxygen + 4 H+ => 13-Desoxyterpendole I + Formate + 4 NADP+ + 5 H2O  (cytosol)
   Genes: K18392

1693. paspaline,NADPH:oxygen oxidoreductase
   Paspaline + 2 NADPH + 2 H+ + 2 Oxygen => Paspaline B + 2 NADP+ + 3 H2O  (cytosol)
   Genes: K18388 or K18392

1694. paspaline-B,NADPH:oxygen oxidoreductase
   Paspaline B + NADPH + H+ + Oxygen => 12-Demethyl-11,12-dehydropaspaline + NADP+ + H2O + Formate  (cytosol)
   Genes: K18388 or K18392

1695. R10357
   12-Demethyl-11,12-dehydropaspaline + Oxygen + NADPH + H+ => beta-PC-M6 + NADP+ + H2O  (cytosol)
   Genes: K18388

1696. R10358
   beta-PC-M6 + Oxygen + NADPH + H+ => 13-Desoxypaxilline + NADP+ + 2 H2O  (cytosol)
   Genes: K18388

1697. R10361
   13-Desoxypaxilline + NADPH + Oxygen + H+ => Paspalicine + NADP+ + 2 H2O  (cytosol)
   Genes: K18389

1698. R10362
   Paspalicine + Oxygen + NADPH + H+ => Paspalinine + NADP+ + H2O  (cytosol)
   Genes: K18389

1699. dimethylallyl-diphosphate:paspalinine dimethylallyltransferase
   Paspalinine + Dimethylallyl diphosphate => Aflatrem + Diphosphate  (cytosol)
   Genes: K18391

1700. 13-desoxypaxilline,NADPH:oxygen oxidoreductase
   13-Desoxypaxilline + NADPH + H+ + Oxygen => Paxilline + NADP+ + H2O  (cytosol)
   Genes: K18389

1701. R10360
   Paxilline + 2 Dimethylallyl diphosphate => 21,22-Diprenylpaxilline + 2 Diphosphate  (cytosol)
   Genes: K18390

1702. R10379
   12-Demethyl-11,12-dehydropaspaline + 3 Oxygen + 3 NADPH + 3 H+ => Terpendole I + 3 NADP+ + 3 H2O  (cytosol)
   Genes: K18393

1703. geranylgeranyl-diphosphate:geranylgeranyl-diphosphate geranylgeranyltransferase (prephytoene-diphosphate-forming)
   2 Geranylgeranyl diphosphate => Diphosphate + Prephytoene diphosphate  (cytosol)
   Genes: K02291 or K17841 or K23152

1704. prephytoene diphosphate:geranylgeranyl-diphosphate geranylgeranyltransferase
   Prephytoene diphosphate => Diphosphate + 15-cis-Phytoene  (cytosol)
   Genes: K02291 or K17841

1705. 15-cis-phytoene:plastoquinone oxidoreductase
   15-cis-Phytoene + Plastoquinone => 15,9'-dicis-Phytofluene + Plastoquinol  (cytosol)
   Genes: K02293

1706. 15,9'-dicis-phytofluene:plastoquinone oxidoreductase
   15,9'-dicis-Phytofluene + Plastoquinone => 9,15,9'-tricis-zeta-Carotene + Plastoquinol  (cytosol)
   Genes: K02293

1707. 9,15,9'-tricis-zeta-carotene cis-trans-isomerase
   9,15,9'-tricis-zeta-Carotene => 9,9'-dicis-zeta-Carotene  (cytosol)
   Genes: K15744

1708. 9,9'-dicis-zeta-carotene:quinone oxidoreductase
   9,9'-dicis-zeta-Carotene + Quinone => 7,9,9'-tricis-Neurosporene + Hydroquinone  (cytosol)
   Genes: K00514

1709. 7,9,9'-tricis-neurosporene:quinone oxidoreductase
   7,9,9'-tricis-Neurosporene + Quinone => 7,9,7',9'-tetracis-Lycopene + Hydroquinone  (cytosol)
   Genes: K00514

1710. 7,9,7',9'-tetracis-lycopene cis-trans-isomerase
   7,9,7',9'-tetracis-Lycopene => Lycopene  (cytosol)
   Genes: K09835

1711. prephytoene diphosphate:geranylgeranyl-diphosphate geranylgeranyltransferase
   Prephytoene diphosphate => all-trans-Phytoene + Diphosphate  (cytosol)
   Genes: K02291 or K17841

1712. geranylgeranyl-diphosphate:isopentenyl-diphosphate transtransferase
   Geranylgeranyl diphosphate + Isopentenyl diphosphate => all-trans-Pentaprenyl diphosphate + Diphosphate  (cytosol)
   Genes: K28131

1713. geranylgeranyl-diphosphate diphosphate-lyase (cyclizing, taxadiene forming)
   Geranylgeranyl diphosphate => Taxa-4(5),11(12)-diene + Diphosphate  (cytosol)
   Genes: K12921

1714. taxa-4,11-diene,hydrogen-donor:oxygen oxidoreductase (5alpha-hydroxylating)
   Taxa-4(5),11(12)-diene + [Reduced NADPH---hemoprotein reductase] + Oxygen => Taxa-4(20),11(12)-dien-5alpha-ol + [Oxidized NADPH---hemoprotein reductase] + H2O  (cytosol)
   Genes: K14039

1715. (+)-copalyl-diphosphate lyase (decyclizing)
   Geranylgeranyl diphosphate => Copalyl diphosphate  (cytosol)
   Genes: K12927 or K14041 or K14042 or K18113 or K19571 or K20514 or K28987

1716. (+)-copalyl-diphosphate diphosphate-lyase [cyclizing, abieta-7,13-diene-forming]
   Copalyl diphosphate => (-)-Abietadiene + Diphosphate  (cytosol)
   Genes: K12927

1717. abieta-7,13-diene,[reduced NADPH---hemoprotein reductase]:oxygen oxidoreductase (18-hydroxylating)
   (-)-Abietadiene + [Reduced NADPH---hemoprotein reductase] + Oxygen => Abietinol + [Oxidized NADPH---hemoprotein reductase] + H2O  (cytosol)

1718. abietinol,[reduced NADPH---hemoprotein reductase]:oxygen oxidoreductase (18-hydroxylating)
   Abietinol + [Reduced NADPH---hemoprotein reductase] + Oxygen => Abietal + [Oxidized NADPH---hemoprotein reductase] + 2 H2O  (cytosol)
   Genes: K14040

1719. R12123
   Abietal + [Reduced NADPH---hemoprotein reductase] + Oxygen => Abietate + [Oxidized NADPH---hemoprotein reductase] + H2O  (cytosol)
   Genes: K14040

1720. abietadienal:NAD+ oxidoreductase
   Abietal + H2O + NAD+ => Abietate + NADH + 2 H+  (cytosol)

1721. (+)-copalyl-diphosphate diphosphate-lyase [abieta-8(14),12-diene-forming]
   Copalyl diphosphate => Levopimaradiene + Diphosphate  (cytosol)
   Genes: K14041 or K19571

1722. rxn04225
   Levopimaradiene => Levopimarinol  (cytosol)

1723. rxn04228
   Levopimarinol => Levopimarinal  (cytosol)

1724. rxn04231
   Levopimarinal => Levopimaric acid  (cytosol)

1725. rxn11911
   Levopimaradiene => Ginkgolide A  (cytosol)

1726. (+)-copalyl-diphosphate diphosphate-lyase (palustradiene-forming)
   Copalyl diphosphate => Palustradiene + Diphosphate  (cytosol)
   Genes: K14041 or K19571

1727. R09108
   Palustradiene => Palustradienol  (cytosol)

1728. R09109
   Palustradienol => Palustradienal  (cytosol)

1729. R09110
   Palustradienal => Palustric acid  (cytosol)

1730. (+)-copalyl-diphosphate diphosphate-lyase (phyllocladan-16alpha-ol-forming)
   Copalyl diphosphate + H2O => Phyllocladan-16alpha-ol + Diphosphate  (cytosol)
   Genes: K20514

1731. (+)-copalyl-diphosphate diphosphate-lyase (cyclizing, nezukol-forming)
   Copalyl diphosphate + H2O => Nezukol + Diphosphate  (cytosol)
   Genes: K22945

1732. (+)-copaly-diphosphate diphosphate-lyase (cyclizing, miltiradiene-forming)
   Copalyl diphosphate => Miltiradiene + Diphosphate  (cytosol)
   Genes: K18113 or K28988

1733. miltiradiene,NADPH:oxygen oxidoreductase (ferruginol forming)
   Miltiradiene => Abieta-8,11,13-triene  (cytosol)

1734. abieta-8,11,13-triene,[reduced NADPH---hemoprotein reductase]:oxygen 12-oxidoreductase (ferruginol-forming)
   Abieta-8,11,13-triene + [Reduced NADPH---hemoprotein reductase] + Oxygen => Ferruginol + [Oxidized NADPH---hemoprotein reductase] + H2O  (cytosol)
   Genes: K20513 or K22636

1735. ferruginol,[reduced NADPH---hemoprotein reductase]:oxygen oxidoreductase (salviol forming)
   Ferruginol + [Reduced NADPH---hemoprotein reductase] + Oxygen => Salviol + [Oxidized NADPH---hemoprotein reductase] + H2O  (cytosol)
   Genes: K22634

1736. ferruginol,[reduced NADPH---hemoprotein reductase]:oxygen oxidoreductase (sugiol forming)
   Ferruginol + 2 [Reduced NADPH---hemoprotein reductase] + 2 Oxygen => Sugiol + 2 [Oxidized NADPH---hemoprotein reductase] + 3 H2O  (cytosol)
   Genes: K22635

1737. sugiol,[reduced NADPH---hemoprotein reductase]:oxygen oxidoreductase (11-hydroxysugiol forming)
   Sugiol + [Reduced NADPH---hemoprotein reductase] + Oxygen => 11-Hydroxysugiol + [Oxidized NADPH---hemoprotein reductase] + H2O  (cytosol)
   Genes: K22635

1738. ferruginol,[reduced NADPH---hemoprotein reductase]:oxygen oxidoreductase (11-hydroxyferruginol forming)
   Ferruginol + [Reduced NADPH---hemoprotein reductase] + Oxygen => 11-Hydroxyferruginol + [Oxidized NADPH---hemoprotein reductase] + H2O  (cytosol)
   Genes: K22635 or K22636

1739. 11-hydroxyferruginol,[reduced NADPH---hemoprotein reductase]:oxygen oxidoreductase
   11-Hydroxyferruginol + 3 [Reduced NADPH---hemoprotein reductase] + 3 Oxygen => Carnosic acid + 3 [Oxidized NADPH---hemoprotein reductase] + 4 H2O  (cytosol)
   Genes: K22638

1740. 11-hydroxyferruginol,[reduced NADPH---hemoprotein reductase]:oxygen oxidoreductase (11,20-dihydroxyferruginol forming)
   11-Hydroxyferruginol + [Reduced NADPH---hemoprotein reductase] + Oxygen => 11,20-Dihydroxyferruginol + [Oxidized NADPH---hemoprotein reductase] + H2O  (cytosol)
   Genes: K22637

1741. ferruginol,[reduced NADPH---hemoprotein reductase]:oxygen oxidoreductase
   Ferruginol + 3 [Reduced NADPH---hemoprotein reductase] + 3 Oxygen => Pisiferic acid + 3 [Oxidized NADPH---hemoprotein reductase] + 4 H2O  (cytosol)
   Genes: K22638

1742. (+)-copalyl diphosphate-lyase (isopimara-7,15-diene-forming)
   Copalyl diphosphate => Isopimara-7,15-diene + Diphosphate  (cytosol)
   Genes: K14042

1743. R09112
   Isopimara-7,15-diene => Isopimaradienol  (cytosol)

1744. R09113
   Isopimaradienol => Isopimaradienal  (cytosol)

1745. R09114
   Isopimaradienal => Isopimaric acid  (cytosol)

1746. (+)-copalyl-diphosphate diphosphate-lyase (pimaradiene-forming)
   Copalyl diphosphate => Pimaradiene + Diphosphate  (cytosol)
   Genes: K20515

1747. (+)-copaly-diphosphate diphosphate-lyase (cyclizing, neoabietadiene-forming)
   Copalyl diphosphate => Neoabietadiene + Diphosphate  (cytosol)
   Genes: K12927 or K19571

1748. rxn04226
   Neoabietadiene => Neoabietinol  (cytosol)

1749. rxn04229
   Neoabietinol => Neoabietal  (cytosol)

1750. rxn04232
   Neoabietal => Neoabietic acid  (cytosol)

1751. 2-trans,6-trans-farnesyl-diphosphate diphosphate-lyase (amorpha-4,11-diene-forming)
   trans,trans-Farnesyl diphosphate => Amorpha-4,11-diene + Diphosphate  (cytosol)
   Genes: K14178

1752. 2-trans,6-trans-farnesyl-diphosphate diphosphate-lyase (cyclizing, (+)-delta-cadinene-forming)
   trans,trans-Farnesyl diphosphate => delta-Cadinene + Diphosphate  (cytosol)
   Genes: K14183 or K22065

1753. rxn12055
   2 delta-Cadinene => Gossypol  (cytosol)

1754. (2E,6E)-farnesyl-diphosphate:isopentenyl-diphosphate farnesyltranstransferase (adding 4 isopentenyl units)
   trans,trans-Farnesyl diphosphate + 4 Isopentenyl diphosphate => all-trans-Heptaprenyl diphosphate + 4 Diphosphate  (cytosol)
   Genes: K00805 or K24873

1755. R12699
   sn-Glycerol 1-phosphate + all-trans-Heptaprenyl diphosphate => Heptaprenylglyceryl phosphate + Diphosphate  (cytosol)
   Genes: K07094

1756. R12700
   Heptaprenylglyceryl phosphate + H2O => Heptaprenylglycerol + Orthophosphate  (cytosol)

1757. (2E,6E)-farnesyl-diphosphate diphosphate-lyase (gamma-humulene-forming)
   trans,trans-Farnesyl diphosphate => gamma-Humulene + Diphosphate  (cytosol)
   Genes: K14186

1758. (2E,6E)-farnesyl-diphosphate:isopentenyl-diphosphate farnesyltranstransferase (adding 7 isopentenyl units)
   trans,trans-Farnesyl diphosphate + 7 Isopentenyl diphosphate => all-trans-Decaprenyl diphosphate + 7 Diphosphate  (cytosol)
   Genes: K12504 or K12505

1759. trans,trans-farnesyl-diphosphate diphosphate-lyase (cyclizing, vetispiradiene-forming)
   trans,trans-Farnesyl diphosphate => Vetispiradiene + Diphosphate  (cytosol)
   Genes: K14182

1760. 2-trans,6-trans-farnesyl-diphosphate diphosphate-lyase (germacrene-A-forming)
   trans,trans-Farnesyl diphosphate => (+)-Germacrene A + Diphosphate  (cytosol)
   Genes: K14179 or K21927

1761. (+)-germacrene-A,[reduced NADPH---hemoprotein reductase]:oxygen oxidoreductase (12-hydroxylating)
   (+)-Germacrene A + [Reduced NADPH---hemoprotein reductase] + Oxygen => Germacra-1(10),4,11(13)-trien-12-ol + [Oxidized NADPH---hemoprotein reductase] + H2O  (cytosol)
   Genes: K15800

1762. germacra-1(10),4,11(13)-trien-12-ol,[reduced NADPH---hemoprotein reductase]:oxygen oxidoreductase
   Germacra-1(10),4,11(13)-trien-12-ol + 2 [Reduced NADPH---hemoprotein reductase] + 2 Oxygen => Germacrene A acid + 2 [Oxidized NADPH---hemoprotein reductase] + 3 H2O  (cytosol)
   Genes: K15800

1763. germacra-1(10),4,11(13)-trien-12-oate,[reduced NADPH---hemoprotein reductase]:oxygen oxidoreductase (6alpha-hydroxylating)
   Germacrene A acid + [Reduced NADPH---hemoprotein reductase] + Oxygen => Costunolide + [Oxidized NADPH---hemoprotein reductase] + 2 H2O  (cytosol)
   Genes: K20561

1764. (2E,6E)-farnesyl-diphosphate diphosphate-lyase (beta-selinene-forming)
   trans,trans-Farnesyl diphosphate => beta-Selinene + Diphosphate  (cytosol)

1765. 2-trans,6-trans-farnesyl-diphosphate diphosphate-lyase [(1E,4S,5E,7R)-germacra-1(10),5-dien-11-ol-forming]
   trans,trans-Farnesyl diphosphate + H2O => (1E,4S,5E,7R)-Germacra-1(10),5-dien-11-ol + Diphosphate  (cytosol)
   Genes: K10187

1766. germacradienol geosmin-lyase (acetone forming)
   (1E,4S,5E,7R)-Germacra-1(10),5-dien-11-ol + H2O => Geosmin + Acetone  (cytosol)
   Genes: K10187

1767. farnesyl-diphosphate:protein-cysteine farnesyltransferase
   trans,trans-Farnesyl diphosphate + Protein-cysteine => S-Farnesyl protein + Diphosphate  (cytosol)
   Genes: K05954 or K05955

1768. CAAX protease
   S-Farnesyl protein + H2O => Protein C-terminal S-farnesyl-L-cysteine + Peptide  (cytosol)
   Genes: K06013 or K08658

1769. S-adenosyl-L-methionine:protein-C-terminal-S-farnesyl-L-cysteine O-methyltransferase
   S-Adenosyl-L-methionine + Protein C-terminal S-farnesyl-L-cysteine => S-Adenosyl-L-homocysteine + Protein C-terminal S-farnesyl-L-cysteine methyl ester  (cytosol)
   Genes: K00587

1770. (2E,6E)-farnesyl-diphosphate:isopentenyl-diphosphate farnesyltranstransferase (adding 3 isopentenyl units)
   trans,trans-Farnesyl diphosphate + 3 Isopentenyl diphosphate => all-trans-Hexaprenyl diphosphate + 3 Diphosphate  (cytosol)
   Genes: K05355 or K21274 or K21275

1771. (2E,6E)-farnesyl-diphosphate lyase [(3E,6E)-alpha-farnesene-forming];
   trans,trans-Farnesyl diphosphate => alpha-Farnesene + Diphosphate  (cytosol)
   Genes: K14173

1772. farnesyl-diphosphate:farnesyl-diphosphate farnesyltransferase
   2 trans,trans-Farnesyl diphosphate => Diphosphate + Presqualene diphosphate  (cytosol)
   Genes: K00801 or K10208

1773. presqualene-diphosphate diphosphate-lyase (reducing, squalene-forming)
   Presqualene diphosphate + NADPH + H+ => Diphosphate + Squalene + NADP+  (cytosol)
   Genes: K00801

1774. squalene hydro-lyase (tetrahymanol forming)
   Squalene + H2O => Tetrahymanol  (cytosol)
   Genes: K26054

1775. squalene,NADPH-hemoprotein:oxygen oxidoreductase (2,3-epoxidizing)
   Squalene + Oxygen + [Reduced NADPH---hemoprotein reductase] => (S)-2,3-Epoxysqualene + [Oxidized NADPH---hemoprotein reductase] + H2O  (cytosol)
   Genes: K00511

1776. (S)-2,3-epoxysqualene mutase (cyclizing, lanosterol-forming)
   (S)-2,3-Epoxysqualene => Lanosterol  (cytosol)
   Genes: K01852

1777. lanosterol,reduced ferredoxin:oxygen oxidoreductase (14-methyl cleaving)
   Lanosterol + 6 Reduced ferredoxin + 6 H+ + 3 Oxygen => 4,4-Dimethyl-5alpha-cholesta-8,14,24-trien-3beta-ol + Formate + 6 Oxidized ferredoxin + 4 H2O  (cytosol)
   Genes: K05917

1778. lanosterol,[reduced NADPH---hemoprotein reductase]:oxygen oxidoreductase (14-methyl cleaving)
   Lanosterol + 3 [Reduced NADPH---hemoprotein reductase] + 3 Oxygen => 4,4-Dimethyl-5alpha-cholesta-8,14,24-trien-3beta-ol + Formate + 3 [Oxidized NADPH---hemoprotein reductase] + 4 H2O  (cytosol)
   Genes: K05917

1779. (S)-2,3-epoxysqualene mutase (cyclizing, cycloartenol-forming)
   (S)-2,3-Epoxysqualene => Cycloartenol  (cytosol)
   Genes: K01853

1780. rxn07312
   Cycloartenol + S-Adenosyl-L-methionine => 24-Methylidenecycloartanol + S-Adenosyl-L-homocysteine  (cytosol)
   Genes: K00559

1781. 24-methylidenecycloartanol,ferrocytochrome-b5:oxygen oxidoreductase (C-4alpha-methyl-hydroxylating)
   24-Methylidenecycloartanol + 6 Ferrocytochrome b5 + 3 Oxygen + 6 H+ => 3beta-Hydroxy-4beta,14alpha-dimethyl-9beta,19-cyclo-5alpha-ergost-24(24(1))-en-4alpha-carboxylate + 6 Ferricytochrome b5 + 4 H2O  (cytosol)
   Genes: K14423

1782. 3beta-hydroxy-4beta,14alpha-dimethyl-9beta,19-cyclo-5alpha-ergost-24(24(1))-en-4alpha-carboxylate:NAD+ 3-oxidoreductase (decarboxylating)
   3beta-Hydroxy-4beta,14alpha-dimethyl-9beta,19-cyclo-5alpha-ergost-24(24(1))-en-4alpha-carboxylate + NAD+ => Cycloeucalenone + NADH + CO2 + H+  (cytosol)
   Genes: K23558

1783. cycloeucalenol:NADP+ 3-oxidoreductase
   Cycloeucalenone + NADPH + H+ => Cycloeucalenol + NADP+  (cytosol)

1784. cycloeucalenol lyase (cyclopropane-decyclizing)
   Cycloeucalenol => Obtusifoliol  (cytosol)
   Genes: K08246

1785. obtusifoliol,[reduced NADPH---hemoprotein reductase]:oxygen oxidoreductase (14-methyl cleaving)
   Obtusifoliol + 3 [Reduced NADPH---hemoprotein reductase] + 3 Oxygen => 4alpha-Methyl-5alpha-ergosta-8,14,24(28)-trien-3beta-ol + Formate + 3 [Oxidized NADPH---hemoprotein reductase] + 4 H2O  (cytosol)
   Genes: K05917

1786. rxn07314
   4alpha-Methyl-5alpha-ergosta-8,14,24(28)-trien-3beta-ol + NADPH + H+ => 4alpha-Methylfecosterol + NADP+  (cytosol)
   Genes: K00222

1787. rxn07315
   4alpha-Methylfecosterol => 24-Methylenelophenol  (cytosol)
   Genes: K01824

1788. S-adenosyl-L-methionine:24-methylenelophenol C-methyltransferase
   S-Adenosyl-L-methionine + 24-Methylenelophenol => S-Adenosyl-L-homocysteine + 24-Ethylidenelophenol  (cytosol)
   Genes: K08242

1789. 24-ethylidenelophenol,ferrocytochrome-b5:oxygen oxidoreductase (C-4alpha-methyl-hydroxylating)
   24-Ethylidenelophenol + 6 Ferrocytochrome b5 + 3 Oxygen + 6 H+ => 4alpha-Carboxy-stigmasta-7,24(24(1))-dien-3beta-ol + 6 Ferricytochrome b5 + 4 H2O  (cytosol)
   Genes: K14424

1790. 4alpha-carboxy-stigmasta-7,24(24(1))-dien-3beta-ol:NAD+ 3-oxidoreductase (decarboxylating)
   4alpha-Carboxy-stigmasta-7,24(24(1))-dien-3beta-ol + NAD+ => Avenastenone + NADH + CO2 + H+  (cytosol)
   Genes: K23558

1791. delta7-avenasterol:NADP+ 3-oxidoreductase
   Avenastenone + NADPH + H+ => Delta7-Avenasterol + NADP+  (cytosol)

1792. delta7-avenasterol,ferrocytochrome b5:oxygen oxidoreductase 5,6-dehydrogenating
   Delta7-Avenasterol + 2 Ferrocytochrome b5 + Oxygen + 2 H+ => 5-Dehydroavenasterol + 2 Ferricytochrome b5 + 2 H2O  (cytosol)
   Genes: K00227

1793. rxn07318
   5-Dehydroavenasterol => Isofucosterol  (cytosol)
   Genes: K00213

1794. rxn07319
   Isofucosterol + NADPH + H+ => beta-Sitosterol + NADP+  (cytosol)
   Genes: K09828

1795. beta-sitosterol,NADPH:oxygen oxidoreductase (22,23-dehydrogenating)
   beta-Sitosterol + NADPH + H+ + Oxygen => Stigmasterol + NADP+ + 2 H2O  (cytosol)
   Genes: K09832

1796. 24-methylenelophenol,ferrocytochrome-b5:oxygen oxidoreductase (C-4alpha-methyl-hydroxylating)
   24-Methylenelophenol + 6 Ferrocytochrome b5 + 3 Oxygen + 6 H+ => 3beta-Hydroxyergosta-7,24(24(1))-dien-4alpha-carboxylate + 6 Ferricytochrome b5 + 4 H2O  (cytosol)
   Genes: K14424

1797. 3beta-hydroxyergosta-7,24(24(1))-dien-4alpha-carboxylate:NAD+ 3-oxidoreductase (decarboxylating)
   3beta-Hydroxyergosta-7,24(24(1))-dien-4alpha-carboxylate + NAD+ => Episterone + NADH + CO2 + H+  (cytosol)
   Genes: K23558

1798. episterol:NADP+ 3-oxidoreductase
   Episterone + NADPH + H+ => Episterol + NADP+  (cytosol)

1799. episterol,ferrocytochrome b5:oxygen oxidoreductase 5,6-dehydrogenating
   Episterol + 2 Ferrocytochrome b5 + Oxygen + 2 H+ => 5-Dehydroepisterol + 2 Ferricytochrome b5 + 2 H2O  (cytosol)
   Genes: K00227

1800. ergosta-5,7,24(28)-trien-3beta-ol,NADPH:oxygen oxidoreductase (22,23-dehydrogenating)
   5-Dehydroepisterol + NADPH + H+ + Oxygen => Ergosta-5,7,22,24(28)-tetraen-3beta-ol + NADP+ + 2 H2O  (cytosol)
   Genes: K09831

1801. rxn07323
   5-Dehydroepisterol => 24-Methylenecholesterol  (cytosol)
   Genes: K00213

1802. R11096
   24-Methylenecholesterol + NADPH + H+ => 24-epi-Campesterol + NADP+  (cytosol)
   Genes: K09828

1803. 24-epi-campesterol,NADPH:oxygen oxidoreductase (22,23-dehydrogenating)
   24-epi-Campesterol + NADPH + H+ + Oxygen => Brassicasterol + NADP+ + 2 H2O  (cytosol)
   Genes: K09832

1804. rxn07324
   24-Methylenecholesterol + NADPH + H+ => Campesterol + NADP+  (cytosol)
   Genes: K09828

1805. campesterol,NADPH---hemoprotein reductase:oxygen 22S-oxidoreductase (hydroxylating)
   Campesterol + Oxygen + [Reduced NADPH---hemoprotein reductase] => 22alpha-Hydroxy-campesterol + [Oxidized NADPH---hemoprotein reductase] + H2O  (cytosol)
   Genes: K09587 or K12639

1806. (22S)-22-hydroxycampesterol,[reduced NADPH-hemoprotein reductase]:oxygen 3-oxidoreductase
   22alpha-Hydroxy-campesterol + [Reduced NADPH---hemoprotein reductase] + Oxygen => (22S)-22-Hydroxycampest-4-en-3-one + [Oxidized NADPH---hemoprotein reductase] + 2 H2O  (cytosol)
   Genes: K09588

1807. 22alpha-hydroxy-5alpha-campestan-3-one:NADP+ delta4-oxidoreductase
   (22S)-22-Hydroxycampest-4-en-3-one + NADPH + H+ => 22alpha-Hydroxy-5alpha-campestan-3-one + NADP+  (cytosol)
   Genes: K09591

1808. 22alpha-hydroxy-5alpha-campestan-3-one,[reduced NADPH---hemoprotein reductase]:oxygen oxidoreductase (C-23-hydroxylating)
   22alpha-Hydroxy-5alpha-campestan-3-one + [Reduced NADPH---hemoprotein reductase] + Oxygen => 3-Dehydro-6-deoxoteasterone + [Oxidized NADPH---hemoprotein reductase] + H2O  (cytosol)
   Genes: K12637 or K12638

1809. rxn07305
   3-Dehydro-6-deoxoteasterone => 6-Deoxotyphasterol  (cytosol)

1810. 6-deoxotyphasterol,NADPH:oxygen oxidoreductase (2alpha-hydroxylating)
   6-Deoxotyphasterol + NADPH + H+ + Oxygen => 6-Deoxocastasterone + NADP+ + H2O  (cytosol)
   Genes: K20623

1811. 6-deoxocastasterone,NADPH---hemoprotein reductase:oxygen oxidoreductase (6alpha-hydroxylating)
   6-Deoxocastasterone + Oxygen + [Reduced NADPH---hemoprotein reductase] => 6alpha-Hydroxycastasterone + H2O + [Oxidized NADPH---hemoprotein reductase]  (cytosol)
   Genes: K09590 or K12640 or K25959

1812. 6alpha-hydroxy-castasterone,NADPH---hemoprotein reductase:oxygen 6-oxidoreductase
   6alpha-Hydroxycastasterone + Oxygen + [Reduced NADPH---hemoprotein reductase] => Castasterone + 2 H2O + [Oxidized NADPH---hemoprotein reductase]  (cytosol)
   Genes: K09590 or K12640 or K25959

1813. delta5-3-ketosteroid isomerase
   Campesterol => Campest-4-en-3beta-ol  (cytosol)

1814. 3-beta-hydroxysteroid dehydrogenase
   Campest-4-en-3beta-ol + NAD+ => Campest-4-en-3-one + NADH + H+  (cytosol)

1815. 5alpha-campestan-3-one:NADP+ delta4-oxidoreductase
   Campest-4-en-3-one + NADPH + H+ => 5alpha-Campestan-3-one + NADP+  (cytosol)
   Genes: K09591

1816. rxn07298
   5alpha-Campestan-3-one => Campestanol  (cytosol)

1817. campestanol,NADPH---hemoprotein reductase:oxygen 22S-oxidoreductase (hydroxylating)
   Campestanol + Oxygen + [Reduced NADPH---hemoprotein reductase] => 6-Deoxocathasterone + [Oxidized NADPH---hemoprotein reductase] + H2O  (cytosol)
   Genes: K09587 or K12639

1818. 6-deoxocathasterone:brassinosteroid C23alpha-hydroxylase
   6-Deoxocathasterone + Oxygen => 6-Deoxoteasterone + H2O  (cytosol)
   Genes: K12637 or K12638

1819. 6-deoxoteasterone:brassinosteroid C3-oxidoreductase
   6-Deoxoteasterone => 3-Dehydro-6-deoxoteasterone  (cytosol)
   Genes: K09589

1820. 6-deoxoteasterone,[reduced NADPH-hemoprotein reductase]:oxygen 3-oxidoreductase
   6-Deoxoteasterone + [Reduced NADPH---hemoprotein reductase] + Oxygen => 3-Dehydro-6-deoxoteasterone + [Oxidized NADPH---hemoprotein reductase] + 2 H2O  (cytosol)
   Genes: K09588

1821. (3S)-2,3-epoxy-2,3-dihydrosqualene mutase (cyclizing, marneral-forming)
   (S)-2,3-Epoxysqualene => Marneral  (cytosol)
   Genes: K16207

1822. (S)-2,3-epoxysqualene mutase (cyclizing, cucurbitadienol-forming)
   (S)-2,3-Epoxysqualene => Cucurbitadienol  (cytosol)
   Genes: K15812

1823. cucurbitadienol,[reduced NADPH---hemoprotein reductase]:oxygen oxidoreductase (11-oxocucurbitadienol forming)
   Cucurbitadienol + 2 [Reduced NADPH---hemoprotein reductase] + 2 Oxygen => 11-Oxocucurbitadienol + 2 [Oxidized NADPH---hemoprotein reductase] + 3 H2O  (cytosol)
   Genes: K25060

1824. R12831
   11-Oxocucurbitadienol + [Reduced NADPH---hemoprotein reductase] + Oxygen => 11-Carbonyl-20beta-hydroxycucurbitadienol + [Oxidized NADPH---hemoprotein reductase] + H2O  (cytosol)
   Genes: K25060

1825. R12832
   11-Carbonyl-20beta-hydroxycucurbitadienol + [Reduced NADPH---hemoprotein reductase] + Oxygen => 11-Carbonyl-2beta,20beta-dihydroxycucurbitadienol + [Oxidized NADPH---hemoprotein reductase] + H2O  (cytosol)
   Genes: K25488

1826. R12835
   11-Carbonyl-2beta,20beta-dihydroxycucurbitadienol => Cucurbitacin D  (cytosol)

1827. R12836
   11-Carbonyl-2beta,20beta-dihydroxycucurbitadienol => Cucurbitacin I  (cytosol)

1828. R12833
   Cucurbitadienol + [Reduced NADPH---hemoprotein reductase] + Oxygen => 19-Hydroxycucurbitadienol + [Oxidized NADPH---hemoprotein reductase] + H2O  (cytosol)
   Genes: K25486

1829. R12834
   19-Hydroxycucurbitadienol + [Reduced NADPH---hemoprotein reductase] + Oxygen => 19,25-Dihydroxycucurbitadienol + [Oxidized NADPH---hemoprotein reductase] + H2O  (cytosol)
   Genes: K25487

1830. R12837
   19,25-Dihydroxycucurbitadienol => Deacetylcucurbitacin C  (cytosol)

1831. (3S)-2,3-epoxy-2,3-dihydrosqualene mutase (cyclizing, lupeol-forming)
   (S)-2,3-Epoxysqualene => Lupeol  (cytosol)
   Genes: K15815 or K15816 or K20659

1832. (S)-2,3-epoxysqualene mutase (cyclizing, taraxerol-forming)
   (S)-2,3-Epoxysqualene => Taraxerol  (cytosol)
   Genes: K15819

1833. (S)-2,3-epoxysqualene mutase (cyclizing, thalianol-forming)
   (S)-2,3-Epoxysqualene => Thalianol  (cytosol)
   Genes: K15821

1834. (3S)-2,3-epoxy-2,3-dihydrosqualene mutase (cyclizing, beta-amyrin-forming)
   (S)-2,3-Epoxysqualene => beta-Amyrin  (cytosol)
   Genes: K15813 or K15815 or K20658 or K21928

1835. beta-amyrin,[reduced NADPH---hemoprotein reductase]:oxygen oxidoreductase (24-hydroxylating)
   beta-Amyrin + [Reduced NADPH---hemoprotein reductase] + Oxygen => 24-Hydroxy-beta-amyrin + [Oxidized NADPH---hemoprotein reductase] + H2O  (cytosol)
   Genes: K15814

1836. beta-amyrin,[reduced NADPH---hemoprotein reductase]:oxygen oxidoreductase (28-hydroxylating)
   beta-Amyrin + 3 Oxygen + 3 [Reduced NADPH---hemoprotein reductase] => Oleanolic acid + 3 [Oxidized NADPH---hemoprotein reductase] + 4 H2O  (cytosol)
   Genes: K20667

1837. R13149
   Oleanolic acid => Echinocystic acid  (cytosol)
   Genes: K26481

1838. R13150
   Echinocystic acid => Quillaic acid  (cytosol)
   Genes: K26482

1839. R13151
   Quillaic acid => Quillaic acid 3-O-beta-D-glucuronide  (cytosol)
   Genes: K26483

1840. R13152
   Quillaic acid 3-O-beta-D-glucuronide + UDP-alpha-D-galactose => Quillaic acid 3-O-beta-D-galactosyl-1,2-beta-D-glucuronide + UDP  (cytosol)
   Genes: K26484

1841. R13153
   Quillaic acid 3-O-beta-D-galactosyl-1,2-beta-D-glucuronide + UDP-D-xylose => Quillaic acid 3-O-beta-D-xylosyl-1,3-(beta-D-galactosyl-1,2)-beta-D-glucuronide + UDP  (cytosol)
   Genes: K26485

1842. R13155
   Quillaic acid 3-O-beta-D-xylosyl-1,3-(beta-D-galactosyl-1,2)-beta-D-glucuronide => Quillaic acid 3-O-beta-D-xylosyl-1,3-(beta-D-galactosyl-1,2)-beta-D-glucuronide-28-O-beta-D-fucoside  (cytosol)
   Genes: K26487 or K26488

1843. R13157
   Quillaic acid 3-O-beta-D-xylosyl-1,3-(beta-D-galactosyl-1,2)-beta-D-glucuronide-28-O-beta-D-fucoside + UDP-L-rhamnose => Quillaic acid 3-O-beta-D-xylosyl-1,3-(beta-D-galactosyl-1,2)-beta-D-glucuronide-28-O-alpha-L-rhamnosyl-1,2-beta-D-fucoside + UDP  (cytosol)
   Genes: K26489

1844. R13159
   Quillaic acid 3-O-beta-D-xylosyl-1,3-(beta-D-galactosyl-1,2)-beta-D-glucuronide-28-O-alpha-L-rhamnosyl-1,2-beta-D-fucoside + UDP-D-xylose => Quillaic acid 3-O-beta-D-xylosyl-1,3-(beta-D-galactosyl-1,2)-beta-D-glucuronide-28-O-beta-D-xylosyl-1,4-alpha-L-rhamnosyl-1,2-beta-D-fucoside + UDP  (cytosol)
   Genes: K26490

1845. R13162
   Quillaic acid 3-O-beta-D-xylosyl-1,3-(beta-D-galactosyl-1,2)-beta-D-glucuronide-28-O-beta-D-xylosyl-1,4-alpha-L-rhamnosyl-1,2-beta-D-fucoside + UDP-apiose => Quillaic acid 3-O-beta-D-xylosyl-1,3-(beta-D-galactosyl-1,2)-beta-D-glucuronide-28-O-beta-D-apiosyl-1,3-beta-D-xylosyl-1,4-alpha-L-rhamnosyl-1,2-beta-D-fucoside + UDP  (cytosol)
   Genes: K26491

1846. R13165
   Quillaic acid 3-O-beta-D-xylosyl-1,3-(beta-D-galactosyl-1,2)-beta-D-glucuronide-28-O-beta-D-apiosyl-1,3-beta-D-xylosyl-1,4-alpha-L-rhamnosyl-1,2-beta-D-fucoside => Quillaic acid 3-O-beta-D-xylosyl-1,3-(beta-D-galactosyl-1,2)-beta-D-glucuronide 28-O-beta-D-apiosyl-1,3-beta-D-xylosyl-1,4-(beta-D-glucosyl-1,3)-alpha-L-rhamnosyl-1,2-(alpha-L-rhamnosyl-1,3)-4-O-acetyl-beta-D-fucoside  (cytosol)
   Genes: K26493 or K26494 or K26495

1847. rxn12176
   Squalene => Hopane-29-acetate  (cytosol)

1848. R12355
   Squalene + 2 Ferrocytochrome b5 + Oxygen + 2 H+ => (S)-2,3-Epoxysqualene + 2 Ferricytochrome b5 + H2O  (cytosol)
   Genes: K23485

1849. squalene mutase (cyclizing);
   Squalene + H2O => Diplopterol  (cytosol)
   Genes: K06045

1850. presqualene-diphosphate diphosphate-lyase (15-cis-4,4'-diapophytoene-forming)
   Presqualene diphosphate => 4,4'-Diapophytoene + Diphosphate  (cytosol)
   Genes: K10208

1851. 4,4'-diapophytoene:FAD oxidoreductase
   4,4'-Diapophytoene + 3 FAD => 4,4'-Diaponeurosporene + 3 FADH2  (cytosol)
   Genes: K10209

1852. 4,4'-diapophytoene:FAD oxidoreductase
   4,4'-Diaponeurosporene + FAD => 4,4'-Diapolycopene + FADH2  (cytosol)
   Genes: K10209

1853. geranyl-diphosphate diphosphate-lyase [cyclizing, (-)-endo-fenchol-forming]
   Geranyl diphosphate + H2O => (-)-endo-Fenchol + Diphosphate  (cytosol)
   Genes: K15097

1854. rxn11904
   Geranyl diphosphate => cis-Citral  (cytosol)

1855. geranyl-diphosphate diphosphate-lyase [cyclizing, (+)-camphene-forming]
   Geranyl diphosphate => (+)-Camphene + Diphosphate  (cytosol)

1856. geranyl-diphosphate diphosphate-lyase [cyclizing, (+)-car-3-ene-forming]
   Geranyl diphosphate => (+)-3-Carene + Diphosphate  (cytosol)
   Genes: K21938

1857. geranyl-diphosphate:isopentenyl-diphosphate transtransferase (adding 7 isopentenyl units)
   Geranyl diphosphate + 7 Isopentenyl diphosphate => all-trans-Nonaprenyl diphosphate + 7 Diphosphate  (cytosol)
   Genes: K05356

1858. geranyl-diphosphate phosphohydrolase
   Geranyl diphosphate + H2O => Geranyl phosphate + Orthophosphate  (cytosol)
   Genes: K20986